Lactobacillus plantarum strain DF (Tjmoutinho/Lactobacillus): Phenylalanine, tyrosine and tryptophan biosynthesis
Organism: Lactiplantibacillus plantarum
16 reactions and 15 genes.
The model file names no subsystems; reactions are grouped by the subsystem or pathway that their identifiers have in BiGG, VMH, KEGG or MetaCyc, so a group may be only a fragment of its pathway.

1. ATP:shikimate 3-phosphotransferase, EC 2.7.1.71
   ATP + Shikimate <-> ADP + H+ + 3-phosphoshikimate  (cytosol)
   Genes: 1590_._288_._peg_._2627

2. Phosphoenolpyruvate:3-phosphoshikimate 5-O-(1-carboxyvinyl)-transferase, EC 2.5.1.19
   Phosphoenolpyruvate + 3-phosphoshikimate -> Phosphate + 5-O--1-Carboxyvinyl-3-phosphoshikimate  (cytosol)

3. 5-O-(1-Carboxyvinyl)-3-phosphoshikimate phosphate-lyase (chorismate-forming), EC 4.2.3.5
   5-O--1-Carboxyvinyl-3-phosphoshikimate -> Phosphate + Chorismate  (cytosol)
   Genes: 1590_._288_._peg_._2623

4. Chorismate pyruvate-lyase (amino-accepting), EC 4.1.3.27
   L-Glutamine + Chorismate -> Pyruvate + L-Glutamate + H+ + Anthranilate  (cytosol)
   Genes: 1590_._288_._peg_._2874

5. N-(5-Phospho-D-ribosyl)anthranilate:pyrophosphate phosphoribosyl-transferase, EC 2.4.2.18
   Anthranilate + PRPP -> PPi + H+ + N-5-phosphoribosyl-anthranilate  (cytosol)
   Genes: 1590_._288_._peg_._2876

6. N-(5-Phospho-beta-D-ribosyl)anthranilate ketol-isomerase, EC 5.3.1.24
   N-5-phosphoribosyl-anthranilate <-> 1-(2-carboxyphenylamino)-1-deoxyribulose 5-phosphate  (cytosol)
   Genes: 1590_._288_._peg_._2878

7. 1-(2-Carboxyphenylamino)-1-deoxy-D-ribulose-5-phosphate carboxy-lyase(cyclizing), EC 4.1.1.48
   H+ + 1-(2-carboxyphenylamino)-1-deoxyribulose 5-phosphate -> H2O + CO2 + Indoleglycerol phosphate  (cytosol)
   Genes: 1590_._288_._peg_._2877

8. (1S,2R)-1-C-(indol-3-yl)glycerol 3-phosphate D-glyceraldehyde-3-phosphate-lyase, EC 4.1.2.8, 4.2.1.20
   Indoleglycerol phosphate <-> Glyceraldehyde3-phosphate + indol  (cytosol)
   Genes: 1590_._288_._peg_._2879 and 1590_._288_._peg_._2880

9. L-serine hydro-lyase (adding indole; L-tryptophan-forming), EC 4.2.1.122, 4.2.1.20
   L-Serine + indol -> H2O + L-Tryptophan  (cytosol)
   Genes: 1590_._288_._peg_._2879 and 1590_._288_._peg_._2880

10. chorismate pyruvate-lyase (amino-accepting; anthranilate-forming), EC 4.1.3.27
   NH3 + Chorismate -> H2O + Pyruvate + H+ + Anthranilate  (cytosol)
   Genes: 1590_._288_._peg_._2874

11. Prephenate:NAD+ oxidoreductase(decarboxylating), EC 1.3.1.12
   NAD + Prephenate -> NADH + CO2 + p-hydroxyphenylpyruvate  (cytosol)
   Genes: 1590_._288_._peg_._2626

12. Prephenate:NADP+ oxidoreductase(decarboxylating), EC 1.3.1.13
   NADP + Prephenate -> NADPH + CO2 + p-hydroxyphenylpyruvate  (cytosol)
   Genes: 1590_._288_._peg_._2626

13. Shikimate:NADP+ 3-oxidoreductase, EC 1.1.1.25, 1.1.1.282
   NADP + Shikimate <-> NADPH + H+ + 3-Dehydroshikimate  (cytosol)
   Genes: 1590_._288_._peg_._1261 or 1590_._288_._peg_._1262 or 1590_._288_._peg_._1265

14. Phosphoenolpyruvate:D-erythrose-4-phosphate C-(1-carboxyvinyl)transferase (phosphate hydrolysing, 2-carboxy-2-oxoethyl-forming), EC 2.5.1.54, 4.1.2.15
   H2O + Phosphoenolpyruvate + D-Erythrose4-phosphate -> Phosphate + DAHP  (cytosol)
   Genes: 1590_._288_._peg_._116

15. 2-Dehydro-3-deoxy-D-arabino-heptonate 7-phosphate phosphate-lyase (cyclyzing), EC 4.2.3.4
   DAHP -> Phosphate + 5-Dehydroquinate  (cytosol)
   Genes: 1590_._288_._peg_._115

16. 3-Dehydroquinate hydro-lyase, EC 4.2.1.10
   5-Dehydroquinate -> H2O + 3-Dehydroshikimate  (cytosol)
   Genes: 1590_._288_._peg_._1266

Genes: 1590_._288_._peg_._2879, 1590_._288_._peg_._2880, 1590_._288_._peg_._2627, 1590_._288_._peg_._2626, 1590_._288_._peg_._115, 1590_._288_._peg_._2874, 1590_._288_._peg_._1261, 1590_._288_._peg_._1262, 1590_._288_._peg_._1265, 1590_._288_._peg_._2623, 1590_._288_._peg_._2878, 1590_._288_._peg_._2876, 1590_._288_._peg_._1266, 1590_._288_._peg_._116, 1590_._288_._peg_._2877